One subsystem of AGORA2 Staphylococcus aureus subsp aureus GR1, a genome-scale metabolic model of Staphylococcus aureus subsp aureus GR1, version 2.01: 5 reactions and 4 genes.

1. Propanoate:CoA ligase (AMP-forming) irreversible
   ATP + H+ + Propionate => Propinol adenylate + Diphosphate  (cytosol)
   Genes: OOK_RS0104395

2. Propinol Adenylate:Coa Ligase (AMP-Forming) Ec:6.2.1.17 Ec:6.2.1.1
   Propinol adenylate + CoA <=> AMP + H+ + Propanoyl-CoA  (cytosol)
   Genes: OOK_RS0104395

3. ATP:(R)-Glycerate 3-Phosphotransferase Ec:2.7.1.31
   ATP + D-glycerate => 3-Phospho-D-glycerate + ADP + H+  (cytosol)
   Genes: OOK_RS0101475 or OOK_RS0106855

4. Isocitrate:NADP+ Oxidoreductase (Decarboxylating) Ec:1.1.1.42
   Isocitrate + NADP+ <=> oxalatosuccinate(3-) + H+ + NADPH  (cytosol)
   Genes: OOK_RS0104605

5. Oxalosuccinate:NADP+ Oxidoreductase (Decarboxylating) Ec:1.1.1.42
   oxalatosuccinate(3-) + H+ => 2-Oxoglutarate + CO2  (cytosol)
   Genes: OOK_RS0104605

Subsystem: Unassigned